# De Novo Triacylglycerol Biosynthesis TG(20:4(8Z,11Z,14Z,17Z)/24:0/24:1(15Z)) (SMP0092203, PW093224)

Organism: Rattus norvegicus
Category: Metabolic

## Steps
1. NADH + Dihydroxyacetone phosphate + Hydrogen Ion => NAD + Glycerol 3-phosphate; enzyme: Glycerol-3-phosphate dehydrogenase [NAD(+)], cytoplasmic (Gpd1l)
2. Eicosatetraenoyl-CoA + Glycerol 3-phosphate => Coenzyme A + LPA(20:4(8Z,11Z,14Z,17Z)/0:0); enzyme: Glycerol-3-phosphate acyltransferase 2, mitochondrial (Gpat2)
3. Transport: LPA(20:4(8Z,11Z,14Z,17Z)/0:0) [Mitochondrial Outer Membrane] => LPA(20:4(8Z,11Z,14Z,17Z)/0:0) [Endoplasmic Reticulum Membrane]
4. Tetracosanoyl-CoA + LPA(20:4(8Z,11Z,14Z,17Z)/0:0) => Coenzyme A + PA(20:4(8Z,11Z,14Z,17Z)/24:0); enzyme: 1-acylglycerol-3-phosphate O-acyltransferase 1
5. Water + PA(20:4(8Z,11Z,14Z,17Z)/24:0) => DG(20:4(8Z,11Z,14Z,17Z)/24:0/0:0) + Phosphate; enzyme: Lipin 2
6. Nervonoyl-CoA + DG(20:4(8Z,11Z,14Z,17Z)/24:0/0:0) => Coenzyme A + TG(20:4(8Z,11Z,14Z,17Z)/24:0/24:1(15Z)); enzyme: Diacylglycerol O-acyltransferase (Dgat1)

## Linked pathways
Glycolysis via Dihydroxyacetone phosphate

## Proteins
Glycerol-3-phosphate dehydrogenase [NAD(+)] (Gpd1l, D3ZAP9); Glycerol-3-phosphate acyltransferase 2, mitochondrial (Gpat2, D3ZI76); 1-acylglycerol-3-phosphate O-acyltransferase 1; Lipin 2; Diacylglycerol O-acyltransferase 1 (Dgat1, Q9ERM3)

## Metabolites
Coenzyme A; DG(20:4(8Z,11Z,14Z,17Z)/24:0/0:0); Dihydroxyacetone phosphate; Eicosatetraenoyl-CoA; Glycerol 3-phosphate; Hydrogen Ion; LPA(20:4(8Z,11Z,14Z,17Z)/0:0); NAD; NADH; Nervonoyl-CoA; PA(20:4(8Z,11Z,14Z,17Z)/24:0); Phosphate; TG(20:4(8Z,11Z,14Z,17Z)/24:0/24:1(15Z)); Tetracosanoyl-CoA; Water

## Description
A triglyceride (TG, triacylglycerol, TAG, or triacylglyceride) is an ester derived from glycerol and three fatty acids. Triglycerides are the main constituents of body fat in humans and other animals, as well as vegetable fat. They are also present in the blood to enable the bidirectional transference of adipose fat and blood glucose from the liver, and are a major component of human skin oils (Wikipedia). De novo biosynthesis of triglycerides is also known as the phosphatidic acid pathway, and it is mainly associated with the liver and adipose tissue. All membrane-localized enzymes are coloured dark green in the image. First, dihydroxyacetone phosphate (or glycerone phosphate) from glycolysis is used by the cytosolic enzyme glycerol-3-phosphate dehydrogenase [NAD(+)] to synthesize sn-glycerol 3-phosphate. Second, the mitochondrial outer membrane enzyme glycerol-3-phosphate acyltransferase esterifies an acyl-group to the sn-1 position of sn-glycerol 3-phosphate to form 1-acyl-sn-glycerol 3-phosphate (lysophosphatidic acid or LPA). The next three steps are localized to the endoplasmic reticulum membrane. The enzyme 1-acyl-sn-glycerol-3-phosphate acyltransferase converts LPA into phosphatidic acid (1,2-diacyl-sn-glycerol 3-phosphate) by esterifying an acyl-group to the sn-2 position of the glycerol backbone. Next, magnesium-dependent phosphatidate phosphatase catalyzes the conversion of phosphatidic acid into diacylglycerol. Last, the enzyme diacylglycerol O-acyltransferase synthesizes triacylglycerol from diacylglycerol and a fatty acyl-CoA.